beta-alanine degradation II in an organism or community that the file does not name
Subsystem of Pelethosoma_sp944332155_corn_gapFilled_adapted (ParkinsonLab/Chicken_microbiome), a genome-scale metabolic model of an organism or community that the file does not name. It holds 3 reactions and 1 gene.

reaction | equation | compartment | EC | gene rule | PMID
rxn00501_c0: 3-Oxopropanoate:NAD+ oxidoreductase (decarboxylating, CoA-acetylating) | NAD + CoA + 3-Oxopropanoate → CO2 + NADH + Acetyl-CoA | cytosol | 1.2.1.18 | k141_42_3164_1737 | -
rxn00502_c0: 3-Oxopropanoate:NADP+ oxidoreductase (decarboxylating, CoA-acetylating) | NADP + CoA + 3-Oxopropanoate → CO2 + NADPH + Acetyl-CoA | cytosol | 1.2.1.18 | k141_42_3164_1737 | -
rxn00532_c0: 3-oxopropanoate:NADP+ oxidoreductase (CoA-malonylating) | NADP + CoA + 3-Oxopropanoate ⇌ H+ + NADPH + Malonyl-CoA | cytosol | 1.2.1.18 | k141_42_3164_1737 | -